Arachidonic acid metabolism in Listeria monocytogenes La111
Subsystem of Path2Models BMID000000142253, a genome-scale metabolic model of Listeria monocytogenes La111. It holds 2 reactions and 1 gene.
The model assigns no subsystems; reactions are grouped by the KEGG pathway of their KEGG reaction, so a group may be only a fragment of its pathway. Arrows are two-way because the pipeline did not curate directions.

- 15(S)-HPETE(1-) + 2 glutathione ⇌ glutathione disulfide(2-) + H2O + 15(S)-HETE(1-) in the intracellular. Glutathione: 15-HPETE oxidoreductase (EC 1.11.1.9), encoded by BN418_1192. KEGG R07035.
- 2 glutathione + 5(S)-HPTE ⇌ glutathione disulfide(2-) + H2O + 5-hydroxy-6E,8Z,11Z,14Z-icosatetraenoate in the intracellular. Glutathione: 5-HPETE oxidoreductase (EC 1.11.1.9), encoded by BN418_1192. KEGG R07034.